Cardiolipin Biosynthesis CL(16:1(9Z)/18:2(9Z,12Z)/18:4(6Z,9Z,12Z,15Z)/20:5(5Z,8Z,11Z,14Z,17Z)) (SMP0210306)

Organism: Homo sapiens
Category: Metabolite Pathway / Metabolic

Description:
Cardiolipin (CL) is an important component of the inner mitochondrial membrane where it constitutes about 20% of the total lipid composition. It is essential for the optimal function of numerous enzymes that are involved in mitochondrial energy metabolism (Wikipedia). Cardiolipin biosynthesis occurs mainly in the mitochondria, but there also exists an alternative synthesis route for CDP-diacylglycerol that takes place in the endoplasmic reticulum. This second route may supplement this pathway. All membrane-localized enzymes are coloured dark green in the image. First, dihydroxyacetone phosphate (or glycerone phosphate) from glycolysis is used by the cytosolic enzyme glycerol-3-phosphate dehydrogenase [NAD(+)] to synthesize sn-glycerol 3-phosphate. Second, the mitochondrial outer membrane enzyme glycerol-3-phosphate acyltransferase esterifies an acyl-group to the sn-1 position of sn-glycerol 3-phosphate to form 1-acyl-sn-glycerol 3-phosphate (lysophosphatidic acid or LPA). Third, the enzyme 1-acyl-sn-glycerol-3-phosphate acyltransferase converts LPA into phosphatidic acid (PA or 1,2-diacyl-sn-glycerol 3-phosphate) by esterifying an acyl-group to the sn-2 position of the glycerol backbone. PA is then transferred to the inner mitochondrial membrane to continue cardiolipin synthesis. Fourth, magnesium-dependent phosphatidate cytidylyltransferase catalyzes the conversion of PA into CDP-diacylglycerol. Fifth, CDP-diacylglycerol--glycerol-3-phosphate 3-phosphatidyltransferase synthesizes phosphatidylglycerophosphate (PGP). Sixth, phosphatidylglycerophosphatase and protein-tyrosine phosphatase dephosphorylates PGP to form phosphatidylglycerol (PG). Last, cardiolipin synthase catalyzes the synthesis of cardiolipin by transferring a phosphatidyl group from a second CDP-diacylglycerol to PG. It requires a divalent metal cation cofactor.

Reactions among these elements:
1. Dihydroxyacetone phosphate + NADH => Glycerol 3-phosphate + NAD; enzyme: Glycerol-3-phosphate dehydrogenase [NAD(+)], cytoplasmic (GPD1)
2. LysoPA(16:1(9Z)/0:0) + Linoleoyl-CoA => PA(16:1(9Z)/18:2(9Z,12Z)) + Coenzyme A; enzyme: 1-Acyl-sn-glycerol-3-phosphate acyltransferase epsilon (AGPAT5)
3. Cytidine triphosphate + PA(16:1(9Z)/18:2(9Z,12Z)) => Pyrophosphate + CDP-DG(16:1(9Z)/18:2(9Z,12Z)); enzyme: Phosphatidate cytidylyltransferase 2 (CDS2)
4. CDP-DG(16:1(9Z)/18:2(9Z,12Z)) + Glycerol 3-phosphate => PGP(16:1(9Z)/18:2(9Z,12Z)) + Cytidine monophosphate; enzyme: CDP-diacylglycerol--glycerol-3-phosphate 3-phosphatidyltransferase, mitochondrial (PGS1)

Proteins:
Glycerol-3-phosphate dehydrogenase [NAD(+)], cytoplasmic (GPD1, P21695); 1-Acyl-sn-glycerol-3-phosphate acyltransferase epsilon (AGPAT5, Q9NUQ2); Phosphatidate cytidylyltransferase 2 (CDS2, O95674); CDP-diacylglycerol--glycerol-3-phosphate 3-phosphatidyltransferase, mitochondrial (PGS1, Q32NB8); Phosphatidylglycerophosphatase and protein-tyrosine phosphatase 1 (PTPMT1, Q8WUK0); Cardiolipin synthase (CRLS1, Q9UJA2); Glycerol-3-phosphate acyltransferase

Genes in the diagram:
GPAM

Metabolites:
CDP-DG(16:1(9Z)/18:2(9Z,12Z)); Coenzyme A; Cytidine monophosphate; Cytidine triphosphate; Dihydroxyacetone phosphate; Glycerol 3-phosphate; Hydrogen Ion; Linoleoyl-CoA; LysoPA(16:1(9Z)/0:0); NAD; NADH; PA(16:1(9Z)/18:2(9Z,12Z)); PG(16:0/16:0); PGP(16:1(9Z)/18:2(9Z,12Z)); Phosphate; Pyrophosphate; Water

References:
PMID 16678169, PMID 21173190, PMID 22409430, PMID 18238778, PMID 24549054, PMID 7772607, PMID 14702039, PMID 17974005